One subsystem of blankName (saracardoso/Metabolic_Models), a genome-scale metabolic model of Homo sapiens: 38 reactions and 9 genes.

1. MAR03326, EC 1.3.3.6
   hexacosenoyl-CoA + O2 → H2O2 + trans,cis-2,17-hexacosadienoyl-CoA  (peroxisome)
   Genes: ACOX3 or ACOX1

2. MAR03327, EC 4.2.1.17
   H2O + trans,cis-2,17-hexacosadienoyl-CoA → 3(S)-hydroxy-hexacosenoyl-CoA  (peroxisome)
   Genes: HADHA and EHHADH and ECI1 and ECI2

3. MAR03328, EC 1.1.1.35, 1.1.1.211
   3(S)-hydroxy-hexacosenoyl-CoA + NAD+ → 3-oxo-hexacosenoyl-CoA + H+ + NADH  (peroxisome)
   Genes: ACAA1 and EHHADH and HSD17B4

4. MAR03329, EC 2.3.1.16
   3-oxo-hexacosenoyl-CoA + CoA → (15Z)-tetracosenoyl-CoA + acetyl-CoA  (peroxisome)
   Genes: ACAA1 and MYO5B

5. MAR03330, EC 1.3.3.6
   (15Z)-tetracosenoyl-CoA + O2 → H2O2 + trans,cis-2,15-tetracosadienoyl-CoA  (peroxisome)
   Genes: ACOX3 or ACOX1

6. MAR03331, EC 4.2.1.17
   H2O + trans,cis-2,15-tetracosadienoyl-CoA → 3(S)-hydroxy-cis-15-tetracosaenoyl-CoA  (peroxisome)
   Genes: HADHA and EHHADH and ECI1 and ECI2

7. MAR03332, EC 1.1.1.35, 1.1.1.211
   3(S)-hydroxy-cis-15-tetracosaenoyl-CoA + NAD+ → 3-oxo-cis-15-tetracosaenoyl-CoA + H+ + NADH  (peroxisome)
   Genes: ACAA1 and EHHADH and HSD17B4

8. MAR03333, EC 2.3.1.16
   3-oxo-cis-15-tetracosaenoyl-CoA + CoA → (13Z)-docosenoyl-CoA + acetyl-CoA  (peroxisome)
   Genes: ACAA1 and MYO5B

9. MAR03334, EC 1.3.3.6
   (13Z)-docosenoyl-CoA + O2 → H2O2 + trans,cis-2,13-docosadienoyl-CoA  (peroxisome)
   Genes: ACOX3 or ACOX1

10. MAR03335, EC 4.2.1.17
   H2O + trans,cis-2,13-docosadienoyl-CoA → 3(S)-hydroxy-13-cis-docosenoyl-CoA  (peroxisome)
   Genes: HADHA and EHHADH and ECI1 and ECI2

11. MAR03336, EC 1.1.1.35, 1.1.1.211
   3(S)-hydroxy-13-cis-docosenoyl-CoA + NAD+ → 3-oxo-13cis-docosenoyl-CoA + H+ + NADH  (peroxisome)
   Genes: ACAA1 and EHHADH and HSD17B4

12. MAR03337, EC 2.3.1.16
   3-oxo-13cis-docosenoyl-CoA + CoA → (11Z)-eicosenoyl-CoA + acetyl-CoA  (peroxisome)
   Genes: ACAA1 and MYO5B

13. MAR03338, EC 1.3.3.6
   (11Z)-eicosenoyl-CoA + O2 → H2O2 + trans,cis-2,11-eicosadienoyl-CoA  (peroxisome)
   Genes: ACOX3 or ACOX1

14. MAR03339, EC 4.2.1.17
   H2O + trans,cis-2,11-eicosadienoyl-CoA → 3(S)-hydroxy-11-cis-eicosenoyl-CoA  (peroxisome)
   Genes: HADHA and EHHADH and ECI1 and ECI2

15. MAR03340, EC 1.1.1.35, 1.1.1.211
   3(S)-hydroxy-11-cis-eicosenoyl-CoA + NAD+ → 3-oxo-11-cis-eicosenoyl-CoA + H+ + NADH  (peroxisome)
   Genes: ACAA1 and EHHADH and HSD17B4

16. MAR03341, EC 2.3.1.16
   3-oxo-11-cis-eicosenoyl-CoA + CoA → acetyl-CoA + oleoyl-CoA  (peroxisome)
   Genes: ACAA1 and MYO5B

17. MAR03342, EC 1.3.3.6
   O2 + oleoyl-CoA → H2O2 + trans,cis-octadeca-2,9-dienoyl-CoA  (peroxisome)
   Genes: ACOX3 or ACOX1

18. MAR03343, EC 4.2.1.17
   H2O + trans,cis-octadeca-2,9-dienoyl-CoA → (S)-3-hydroxyoleyleoyl-CoA  (peroxisome)
   Genes: HADHA and EHHADH and ECI1 and ECI2

19. MAR03344, EC 1.1.1.35, 1.1.1.211
   (S)-3-hydroxyoleyleoyl-CoA + NAD+ → 3-oxooleoyl-CoA + H+ + NADH  (peroxisome)
   Genes: ACAA1 and EHHADH and HSD17B4

20. MAR03345, EC 2.3.1.16
   3-oxooleoyl-CoA + CoA → 7-hexadecenoyl-CoA + acetyl-CoA  (peroxisome)
   Genes: ACAA1 and MYO5B

21. MAR03346, EC 1.3.3.6
   7-hexadecenoyl-CoA + O2 → H2O2 + trans,cis-hexadeca-2,7-dienoyl-CoA  (peroxisome)
   Genes: ACOX3 or ACOX1
   Evidence: PMID 1047780, 8973539, 11135616

22. MAR03347, EC 4.2.1.17
   H2O + trans,cis-hexadeca-2,7-dienoyl-CoA → (S)-3-hydroxy-7-hexadecenoyl-CoA  (peroxisome)
   Genes: HADHA and EHHADH and ECI1 and ECI2
   Evidence: PMID 9920399, 10407780, 9568246, 7923814

23. MAR03348, EC 1.1.1.35, 1.1.1.211
   (S)-3-hydroxy-7-hexadecenoyl-CoA + NAD+ → 3-oxo-7-hexadecenoyl-CoA + H+ + NADH  (peroxisome)
   Genes: ACAA1 and EHHADH and HSD17B4
   Evidence: PMID 7923814, 8319713, 11427448, 9920399

24. MAR03349, EC 2.3.1.16
   3-oxo-7-hexadecenoyl-CoA + CoA → 5-tetradecenoyl-CoA + acetyl-CoA  (peroxisome)
   Genes: ACAA1 and MYO5B
   Evidence: PMID 7923814, 9920399, 9568246

25. MAR03350, EC 1.3.3.6
   5-tetradecenoyl-CoA + O2 → H2O2 + trans,cis-myristo-2,5-dienoyl-CoA  (peroxisome)
   Genes: ACOX3 or ACOX1
   Evidence: PMID 1047780, 8973539, 11135616

26. MAR03351, EC 4.2.1.17
   H2O + trans,cis-myristo-2,5-dienoyl-CoA → cis-(3S)-hydroxytetradec-5-enoyl-CoA  (peroxisome)
   Genes: HADHA and EHHADH and ECI1 and ECI2
   Evidence: PMID 9568246, 7923814, 9920399, 10407780

27. MAR03352, EC 1.1.1.35, 1.1.1.211
   cis-(3S)-hydroxytetradec-5-enoyl-CoA + NAD+ → 3-oxomyrist-5-enoyl-CoA + H+ + NADH  (peroxisome)
   Genes: ACAA1 and EHHADH and HSD17B4
   Evidence: PMID 8319713, 11427448, 9920399, 7923814

28. MAR03353, EC 2.3.1.16
   3-oxomyrist-5-enoyl-CoA + CoA → (3Z)-dodecenoyl-CoA + acetyl-CoA  (peroxisome)
   Genes: ACAA1 and MYO5B
   Evidence: PMID 9920399, 9568246, 7923814

29. MAR03355, EC 5.3.3.8
   (2E)-dodecenoyl-CoA ⇌ (3Z)-dodecenoyl-CoA  (peroxisome)
   Genes: HADHA and EHHADH and ECI1 and ECI2
   Evidence: PMID 8486162

30. MAR03364, EC 1.3.3.6
   O2 + palmitoleoyl-CoA → H2O2 + trans,cis-hexadeca-2,9-dienoyl-CoA  (peroxisome)
   Genes: ACOX3 or ACOX1
   Evidence: PMID 1047780, 8973539, 11135616

31. MAR03365, EC 4.2.1.17
   H2O + trans,cis-hexadeca-2,9-dienoyl-CoA → (S)-3-hydroxypalmitoleoyl-CoA  (peroxisome)
   Genes: HADHA and EHHADH and ECI1 and ECI2
   Evidence: PMID 9920399, 10407780, 9568246, 7923814

32. MAR03367, EC 1.1.1.35, 1.1.1.211
   (S)-3-hydroxypalmitoleoyl-CoA + NAD+ → 3-oxopalmitoleoyl-CoA + H+ + NADH  (peroxisome)
   Genes: ACAA1 and EHHADH and HSD17B4
   Evidence: PMID 7923814, 8319713, 11427448, 9920399

33. MAR03368, EC 2.3.1.16
   3-oxopalmitoleoyl-CoA + CoA → (7Z)-tetradecenoyl-CoA + acetyl-CoA  (peroxisome)
   Genes: ACAA1 and MYO5B
   Evidence: PMID 7923814, 9920399, 9568246

34. MAR03369, EC 1.3.3.6
   (7Z)-tetradecenoyl-CoA + O2 → H2O2 + trans,cis-myristo-2,7-dienoyl-CoA  (peroxisome)
   Genes: ACOX3 or ACOX1
   Evidence: PMID 1047780, 8973539, 11135616

35. MAR03370, EC 4.2.1.17
   H2O + trans,cis-myristo-2,7-dienoyl-CoA → cis-(3S)-hydroxytetradec-7-enoyl-CoA  (peroxisome)
   Genes: HADHA and EHHADH and ECI1 and ECI2
   Evidence: PMID 9568246, 7923814, 9920399, 10407780

36. MAR03372, EC 1.1.1.35, 1.1.1.211
   cis-(3S)-hydroxytetradec-7-enoyl-CoA + NAD+ → 3-oxomyrist-7-enoyl-CoA + H+ + NADH  (peroxisome)
   Genes: ACAA1 and EHHADH and HSD17B4
   Evidence: PMID 8319713, 11427448, 9920399, 7923814

37. MAR03373, EC 2.3.1.16
   3-oxomyrist-7-enoyl-CoA + CoA → (5Z)-dodecenoyl-CoA + acetyl-CoA  (peroxisome)
   Genes: ACAA1 and MYO5B
   Evidence: PMID 9920399, 9568246, 7923814

38. MAR03375, EC 5.3.3.8
   (2E)-dodecenoyl-CoA ⇌ (5Z)-dodecenoyl-CoA  (peroxisome)
   Genes: HADHA and EHHADH and ECI1 and ECI2

Genes: ACOX3, ACOX1, HADHA, EHHADH, ECI1, ECI2, ACAA1, HSD17B4, MYO5B

Subsystem: Beta oxidation of unsaturated fatty acids (n-9) (peroxisomal)